Glycerolipid metabolism in Megamonas funiformis
Subsystem of 437897.506 (emmamglass/ProbioticsAndWomensHealth), a genome-scale metabolic model of Megamonas funiformis. It holds 10 reactions and 13 genes.
The model file names no subsystems; reactions are grouped by the subsystem or pathway that their identifiers have in BiGG, VMH, KEGG or MetaCyc, so a group may be only a fragment of its pathway.
The model names genes by KEGG entries, such as rum:CK1_15360. These are probably homologs, not this organism's own genes.

1. Digalactosyl-diacylglycerol galactohydrolase (rxn15469_c), EC 3.2.1.22
   2,3-Di-O-acyl-1-O-(6-O-alpha-D-galactosyl-beta-D-galactosyl)-D- glycerol + H2O ⇌ MGDG + alpha-D-Galactose  (cytosol)
   Genes: rum:CK1_15360 or mhg:MHY_28160 or mfun:GXM21_07200 or mfun:GXM21_03335

2. Acyl-Coa:1,2-Diacyl-Sn-Glycerol O-Acyltransferase (rxn06145_c), EC 2.3.1.20
   Triglyceride + CoA ⇌ Acyl-CoA + 1,2-Diacyl-sn-glycerol  (cytosol)
   Genes: cpho:CPHO_03395

3. UDPglucose:1,2-diacylglycerol 3-D-glucosyltransferase (rxn06219_c), EC 2.4.1.157, 2.4.1.336
   UDP-glucose + 1,2-Diacyl-sn-glycerol ⇌ Glcbeta1->3acyl2Gro + UDP  (cytosol)
   Genes: pdo:PSDT_1127 or mfun:GXM21_09150

4. Diglucosyl diacylglycerol synthase (rxn06671_c), EC 2.4.1.-, 2.4.1.315
   UDP-glucose + Glcbeta1->3acyl2Gro ⇌ Diglucosyl-diacylglycerol + UDP  (cytosol)
   Genes: mfun:GXM21_09150

5. Phosphatidylglycerol:Membrane-Derived-Oligosaccharide-D-Glucose Glycerophosphotransferase (rxn06850_c), EC 2.7.8.20
   Phosphatidylglycerol + Diglucosyl-diacylglycerol ⇌ Glycerophosphoglycoglycerolipid + 1,2-Diacyl-sn-glycerol  (cytosol)
   Genes: meg:DKB62_11390

6. Diacylglycerol Acylhydrolase (rxn15536_c), EC 3.1.1.3, 3.1.1.79
   H2O + 1,2-Diacyl-sn-glycerol ⇌ Carboxylic acid + Glyceride + H+  (cytosol)
   Genes: aell:AELL_1768

7. ATP:1,2-diacylglycerol 3-phosphotransferase (rxn06139_c), EC 2.7.1.107
   ATP + 1,2-Diacyl-sn-glycerol ⇌ ADP + H+ + 1,2-diacyl-sn-glycerol 3-phosphate  (cytosol)
   Genes: mfun:GXM21_10135

8. Sn-Glycerol-3-Phosphate Phosphohydrolase (rxn00610_c), EC 3.1.3.21
   Glycerol-3-phosphate + H2O → Glycerol + Phosphate  (cytosol)
   Genes: vpn:A21D_00453

9. Glycerol:Nad+ 2-Oxidoreductase (rxn00762_c), EC 1.1.1.6
   NAD + Glycerol ⇌ NADH + H+ + Glycerone  (cytosol)
   Genes: mfun:GXM21_05575 or mfun:GXM21_09910

10. Triacylglycerol acylhydrolase (rxn15315_c), EC 3.1.1.3
   H2O + Triglyceride ⇌ 1,2-Diacyl-sn-glycerol + Fatty acid + H+  (cytosol)
   Genes: aell:AELL_1768